Eubacterium rectale ATCC 33656 (cgj-tang/MAMBO_MCMC_run): Oxidative Phosphorylation
Organism: Agathobacter rectalis ATCC 33656
7 reactions and 3 genes.
The model file names no subsystems; reactions are grouped by the subsystem or pathway that their identifiers have in BiGG, VMH, KEGG or MetaCyc, so a group may be only a fragment of its pathway.

- (S)-lactate + Ubiquinone-8 → pyruvate + Ubiquinol-8 in the cytosol. L-Lactate dehydrogenase (ubiquinone) (EC 1.1.2.3), encoded by 515619.16.peg.1560 [g366] or 515619.16.peg.2129 [g367].
- (S)-lactate + Menaquinone 8 → Menaquinol 8 + pyruvate in the cytosol. L-Lactate dehydrogenase (menaquinone) (EC 1.1.2.3), encoded by 515619.16.peg.1560 [g366] or 515619.16.peg.2129 [g367].
- H+ + Menaquinone 8 + NADH → Menaquinol 8 + NAD+ in the cytosol. NADH dehydrogenase (menaquinone-8 & 0 protons) (EC 1.6.5.3), encoded by 515619.16.peg.1102 [g395].
- H+ + NADH + Ubiquinone-8 → NAD+ + Ubiquinol-8 in the cytosol. NADH dehydrogenase (ubiquinone-8 ) (EC 1.6.5.3), encoded by 515619.16.peg.1102 [g395].
- 2-Demethylmenaquinone 8 + H+ + NADH → 2-Demethylmenaquinol 8 + NAD+ in the cytosol. NADH dehydrogenase (demethylmenaquinone-8 & 0 protons) (EC 1.6.5.3), encoded by 515619.16.peg.1102 [g395].
- Fumarate + Ubiquinol-8 → Ubiquinone-8 + Succinate in the cytosol. fumarate reductase (EC 1.3.99.1), no gene assigned.
- Ubiquinone-8 + Succinate → Fumarate + Ubiquinol-8 in the cytosol. succinate dehydrogenase (irreversible) (EC 1.3.5.2), no gene assigned.